Exchange and demand reactions in Homo sapiens
Subsystem of mcadre_results (LewisLabUCSD/iCHO3K), a genome-scale metabolic model of Homo sapiens. It holds 431 reactions.

Boundary reactions, nucleus, leaves the system: 13-cis-oxo-retinoic acid; 13-cis-retinoate; dATP; dCTP; dGTP; dTTP; 4 hydroxy retinoic acid; 4-oxo-retonoic acid.
Boundary reactions, lysosome, leaves the system: protein-linked asparagine residue (N-glycosylation site); protein-linked serine or threonine residue (O-glycosylation site); protein-linked serine residue (glycosaminoglycan attachment site).
Boundary reactions, cytosol, leaves the system: alpha-Tocopherol; alpha-Tocotrienol; beta-tocopherol; 2-keto-3-deoxy-D-glycero-D-galactononic acid; Melanin; Spermine; gamma-Tocopherol.
Boundary reactions, mitochondrion, leaves the system: dATP; dCTP; dGTP; dTTP.
Boundary reactions, Golgi apparatus, leaves the system: disialyl-T antigen; sialyl-Tn antigen.
Boundary reactions, endoplasmic reticulum, leaves the system: Ethanolamine phosphate; glycophosphatidylinositol (GPI) signal sequence (C-terminal peptide).
Boundary reactions, extracellular space, both ways: 10-formyltetrahydrofolate-[Glu](5); 10-formyltetrahydrofolate-[Glu](6); 10-formyltetrahydrofolate-[Glu](7); 10-Formyltetrahydrofolate; fatty acid 11-cis-retinol; 13-cis-retinoyl glucuronide; 1 acyl phosphoglycerol; 1-Methylnicotinamide; 24R,25-Dihyoxyvitamin D2; 24R,25-Dihydroxyvitamin D3; 2,4 dihydroxy nitrophenol; 25-Hydroxyvitamin D2; 25-Hydroxyvitamin D3; 2-Hydroxybutyrate; 2-Methylcitrate; 3,4-Dihydroxyphenylethyleneglycol; 3,4-Dihydroxy-L-phenylalanine; 3',5'-Cyclic GMP; D-3-Amino-isobutanoate; L-3-Amino-isobutanoate; 3-Methylimidazoleacetic acid; 4-Aminobutanoate; 4 hydroxy debrisoquine; 4-Hydroxyphenylacetate; 4 hydroxy tolbutamide; 4-Nitrophenol; 4-Nitrophenyl sulfate; 4-Pyridoxate; 5alpha-Dihydrotestosterone; 5alpha-Dihydrotestosterone glucuronide; 5alpha-Dihydrotestosterone sulfate; pentaglutamyl folate (DHF); 5-Formyltetrahydrofolate; 5 hydroxy omeprazole; 5-Hydroxy-L-tryptophan; 5-Methyltetrahydrofolate; pentaglutamyl folate (THF); haxglutamyl folate (DHF); 6 beta hydroxy testosterone; hexaglutamyl folate (THF); heptaglutamyl folate (DHF); heptaglutamyl folate (THF); fatty acid 9-cis-retinol; clupanodonic acid; L-Cystine; R total 2 position; R total 3 position; R total; Tyr-194 of apo-glycogenin protein (primer for glycogen synthesis); L-Arabinitol; Acetate; Acetoacetate; Acetaldehyde; Acetone; Type IIIA glycolipid; Type IIIAb; N-Acetyl-D-glucosamine; Acetylcholine; sialyl (1,3) sialyl (2,6) galactosylgloboside (homo sapiens); sialyl (2,3) sialyl (2,6) galactosylgloboside (homo sapiens); 3',8'-LD1; disialyl galactosylgloboside (homo sapiens); VI3NeuAc-nLc6Cer; Adenine; Adenosine; ADP; ADPribose 2'-phosphate; ADPribose; adrenic acid; Adrenaline; aflatoxin B1; Etiocholan-3alpha-ol-17-one 3-glucuronide; 1-alkyl 2-lysoglycerol 3-phosphocholine; 2-Oxoglutarate; beta-Alanine; D-Alanine; L-Alanine; Aldosterone; AMP; Androsterone; androsterone glucuronide; Antipyrene c; alpha-Pinene-oxide; (+)-alpha-Pinene; 20alpha-Hydroxyprogesterone; Aquacob(III)alamin; L-Arabinose; Arachidic acid; arachidonic acid; L-Arginine; L-Ascorbate; L-Asparagine; D-Aspartate; L-Aspartate; ATP; alpha-Tocopherol; alpha-Tocotrienol; (R)-3-Hydroxybutanoate; Bilirubin beta-diglucuronide; Bilirubin monoglucuronide; Bilirubin; Biocytin; Biotin; Butyrate (n-C4:0); beta-tocopherol; Benzoate; Calcium; cAMP; beta-Carotene; (E)-carveol; Calcitroic acid (D3); Cys-Gly; Choline; Cholate; Cholesterol; chitin; Citrate; Chloride; CMP; CO2; Carbon monoxide; Coumarin; 2H-1-Benzopyran-2-one; Creatine; Ceramide 1-phosphate; L-Carnitine; cervonic acid, C22:6 n-3; Cytosine; chondroitin sulfate A (GalNAc4S-GlcA) proteoglycan; chondroitin sulfate B / dermatan sulfate (IdoA2S-GalNAc4S) proteoglycan; chondroitin sulfate C (GalNAc6S-GlcA) proteoglycan; chondroitin sulfate D (GlcNAc6S-GlcA2S) proteoglycan; chondroitin sulfate E (GalNAc4,6diS-GlcA) proteoglycan; Hydrogen cyanide; L-Cysteine; Cytidine; Deoxyadenosine; 5'-Deoxyadenosine; diacylglycerol (homo sapiens); docosa-4,7,10,13,16-pentaenoic acid (n-6); Deoxycytidine; Debrisoquine c; Chenodeoxyglycocholate; Deoxyguanosine; Dehydroascorbate; Dehydroepiandrosterone sulfate; 7,8-Dihydrofolate; Digalactosylceramidesulfate; Deoxyinosine; dihomo-gamma-linolenic acid (n-6); demethylated antipyrine.
Boundary reactions, extracellular space, both ways: 2,6 dimethylheptanoyl carnitine; Dopamine; Dopamine 3-O-sulfate; Deoxyribose; Deoxyuridine; 8,9 epxoy aflatoxin B1; Ebastine c; hydroxylated ebastine; eicosatetranoic acid; elaidic acid; estradiol glucuronide; 16-Glucuronide-estriol; estrone glucuronide; Estrone 3-sulfate; Ethanol; Fe2+; Fe3+; Folate; Formate; D-Fructose; III3Fuc-nLc6Cer; Lea glycolipid; L-Fucose; (Gal)2 (GalNAc)1 (Glc)1 (GlcNAc)1 (LFuc)2 (Cer)1; IV3-a-NeuAc,III3-a-Fuc-nLc4Cer; IV3-a-Neu5Ac,III4-a-Fuc-Lc4Cer; Ley glycolipid; V3Fuc,III3Fuc-nLc6Cer; (Gal)4 (Glc)1 (GlcNAc)3 (LFuc)3 (Cer)1; (Gal)3 (Glc)1 (GlcNAc)2 (LFuc)3 (Cer)1; Leb glycolipid; Lacto-N-fucopentaosyl III ceramide; (Gal)3 (Glc)1 (GlcNAc)1 (LFuc)2 (Cer)1; fucosyl galactosylgloboside (homo sapiens); D-Galactose; Gal-GlcNAc-Gal globoside (homo sapiens); (Gal)3 (Glc)1 (GlcNAc)1 (LFuc)1 (Cer)1; (Gal)4 (Glc)1 (GlcNAc)2 (LFuc)1 (Cer)1; (Gal)6 (Glc)1 (GlcNAc)3 (LFuc)2 (Cer)1; Gal-Gal-Gal-Gal-Gal-Glc-Cer (homo sapiens); D-Glucosamine; globoside (homo sapiens); glycocholate; GD1beta (homo sapiens); GD1c (homo sapiens); glycochenodeoxycholate; GDP; D-Glucose; L-Glutamine; L-Glutamate; 5-L-Glutamyl-L-alanine; Glycine; Glycine betaine; Glycerol; (S)-Glycerate; glycogen, structure 2 (glycogenin-1,6-{7[1,4-Glc], 4[1,4-Glc]}); glycogen, structure 4 (glycogenin-1,6-{2[1,4-Glc], [1,4-Glc]}); glycogen, structure 5 (glycogenin-2[1,4-Glc]); GMP; GP1c (homo sapiens); GP1c alpha (homo sapiens); GQ1b (homo sapiens); GQ1balpha (homo sapiens); Guanosine; GT1a (homo sapiens); Oxidized glutathione; Reduced glutathione; GTP; Guanine; Hydrogen peroxide; H2O; H+; hyaluronan; hyaluronan biosynthesis, precursor 1; Bicarbonate; hydroxy coumarin; Hexadecanoate (n-C16:0); Hexadecenoate (n-C16:1); 4,17 dihydroxy estradiol; hexacosanoate (n-C26:0); L-Histidine; Histamine; L-Homoserine; heptadecanoate; heparan sulfate proteoglycan; hydroxylated taxol; Hypoxanthine; Iodide; IDP; L-Isoleucine; IMP; myo-Inositol; Inosine; potassium; keratan sulfate I; keratan sulfate I, degradation product 1; keratan sulfate II (core 2-linked); keratan sulfate II (core 4-linked); D-Lactate; L-Lactate; Lactose; L-Leucine; Leukotriene C4; lignoceric acid; Limonene; Lipoate; linoelaidic acid (all trans C18:2); linoleic acid (all cis C18:2) n-6; alpha-Linolenic acid, C18:3, n-3; gamma-linolenic acid; lysophosphatidylcholine (homo sapiens); L-Lysine; monoacylglycerol 2 (homo sapiens); Maltose; Maltotriose; D-Mannose; Methanol; Metanephrine; 3-mercaptolactate-cysteine disulfide; L-Methionine; Methylglyoxal; N-Acetyl-beta-D-glucosaminyl-1,2-alpha-D-mannosyl-1,3-(N-acetyl-beta-D-glucosaminyl-1,2-alpha-D-mannosyl-1,6)-(N-acetyl-beta-D-glucosaminyl-1,4)-beta-D-mannosyl-1,4-N-acetyl-beta-D-glucosaminyl-R; Sodium; Nicotinate; Nicotinamide adenine dinucleotide; Nicotinamide adenine dinucleotide phosphate; Nicotinamide; Ammonium; Nifedipine c; Nitric oxide; Naphthalene; Norepinephrine; Sulfate derivative of norepinephrine; nervonic acid; O2; Superoxide anion; 9-O-Acetylated GD3 (homo sapiens); 9-O-Acetylated GT3 (homo sapiens); octadecanoate (n-C18:0); octadecenoate (n-C18:1); octanoate (n-C8:0); hydroxide ion; Omeprazole c; naphthalene epoxide; Ornithine; Oxalate; 1-alkyl 2-acteylglycerol 3-phosphocholine (homo sapiens); Phosphatidylcholine (homo sapiens); phosphatidylethanolamine (homo sapiens); Peptidyl-L-lysine.
Boundary reactions, extracellular space, both ways: Perillyl alcohol; phosphatidylglycerol (homo sapiens); L-Phenylalanine; alpha-N-Phenylacetyl-L-glutamine; Protoheme; Phylloquinone; phytanic acid; Phosphate; (R)-Pantothenate; Propionate (n-C3:0); D-Proline; L-Proline; Prostaglandin D2; Prostaglandin E1; Prostaglandin E2; Prostaglandin F2alpha; phosphatidylserine (homo sapiens); pentadecanoate; Pyridoxamine; Pyridoxal; Pyridoxine; Pyruvate; Ribitol; fatty acid retinol; 9-cis-retinol; Retinol; cis-11-retinol; Retinoate; retinoyl glucuronide; Retinyl palminate; Retinyl palminate; D-Ribose; Riboflavin; PA6; de-Fuc form of PA6; Sarcosine; Selenate; D-Serine; L-Serine; L-sulfolactate; Sulfate; sphingosylphosphorylcholine (homo sapiens); Sphinganine 1-phosphate; Sphingosine 1-phosphate; Serotonin; starch, structure 1 (1,6-{7[1,4-Glc], 4[1,4-Glc]}); starch, structure 2 (1,6-{2[1,4-Glc], [1,4-Glc]}); stearidonic acid C18:4, n-3; Succinate; Sucrose; triacylglycerol (homo sapiens); D-Tagatose; Taurine; paclitaxel; taurocholic acid; Thiocyanate; taurochenodeoxycholate; tetracosahexaenoic acid, n-3; tetracosapentaenoic acid, n-3; tetracosapentaenoic acid, n-6; tetracosatetraenoic acid n-6; 5,6,7,8-Tetrahydrofolate; Thiamin; Thiamin monophosphate; Thiamin triphosphate; L-Threonine; Thymine; Thymidine; L-Thyroxine; timnodonic acid C20:5, n-3; Tolbutamide c; Trehalose; Triiodothyronine; Triiodothyronine sulfate; L-Tryptophan; testosterone glucuronide; testosterone sulfate; Thiosulfate; tetradecanoate (n-C14:0); Thromboxane A2; Tyramine O-sulfate; L-Tyrosine; UDP; UMP; Uracil; Urate; Urea; Uridine; UTP; vaccenic acid; L-Valine; Vitamin D2; Vitamin D3; omega hydroxy dodecanoate (n-C12:0); omega hydroxy hexadecanoate (n-C16:0); w hydroxy testosterone; omega hydroxy tetradecanoate (n-C14:0); cholesterol ester (from FULLR2); cholesterol ester; 7-alpha,24(S)-Dihydroxycholesterol; 7-alpha,25-Dihydroxycholesterol; 7-alpha,27-Dihydroxycholesterol; D-Xylose; Xylitol; gamma-Tocopherol.